A KEGG organism pathway
Organism: Haemophilus influenzae 86-028NP (nontypeable) (Prokaryotes > Bacteria > other Gammaproteobacteria > Haemophilus)
Projected from a reference pathway through KEGG orthologs, so not all of it need apply to this organism.

Reactions
* 1D-myo-Inositol 3-phosphate => myo-Inositol. 1D-myo-Inositol 3-phosphate + H2O <=> myo-Inositol + Orthophosphate (R01187, EC 3.1.3.25). Catalysed by myo-inositol-1(or 4)-monophosphatase: suhB (NTHI1108).
* Inositol 1-phosphate => myo-Inositol. Inositol 1-phosphate + H2O <=> myo-Inositol + Orthophosphate (R01185, EC 3.1.3.25). Catalysed by myo-inositol-1(or 4)-monophosphatase: suhB.
* Glycerone phosphate => D-Glyceraldehyde 3-phosphate. D-Glyceraldehyde 3-phosphate <=> Glycerone phosphate (R01015, EC 5.3.1.1). Catalysed by triosephosphate isomerase (TIM): tpiA (NTHI0800).
* myo-Inositol 4-phosphate => myo-Inositol. myo-Inositol 4-phosphate + H2O <=> myo-Inositol + Orthophosphate (R01186, EC 3.1.3.25). Catalysed by myo-inositol-1(or 4)-monophosphatase: suhB.

Name of this pathway: Inositol phosphate metabolism - Haemophilus influenzae 86-028NP (nontypeable)
KEGG pathway hit00562
Class: Metabolism > Carbohydrate metabolism
